One subsystem of KBase model GCF_000007865.1, a genome-scale metabolic model of Mycobacterium avium subsp. paratuberculosis K-10: 9 reactions and 30 genes.
The model file names no subsystems; reactions are grouped by the subsystem or pathway that their identifiers have in BiGG, VMH, KEGG or MetaCyc, so a group may be only a fragment of its pathway.

1. (R)-Glycerate:NAD+ oxidoreductase, EC 1.1.1.60
   NAD + Glycerate <=> NADH + H+ + Tartronate semialdehyde  (cytosol)
   Genes: MAP_RS03805 and MAP_RS03740

2. (R)-Glycerate:NADP+ oxidoreductase, EC 1.1.1.60
   NADP + Glycerate <=> NADPH + H+ + Tartronate semialdehyde  (cytosol)
   Genes: MAP_RS03805 and MAP_RS03740

3. isocitrate glyoxylate-lyase (succinate-forming), EC 4.1.3.1
   Isocitrate <=> Succinate + Glyoxalate  (cytosol)
   Genes: MAP_RS08350 and MAP_RS20315 and MAP_RS11470

4. aldehyde dehydrogenase (glyoxylate, NAD)
   H2O + NAD + Glyoxalate <=> NADH + 2 H+ + Oxalate  (cytosol)
   Genes: MAP_RS18320 and MAP_RS18055 and MAP_RS18780 and MAP_RS10580 and MAP_RS14225 and MAP_RS03865 and MAP_RS11920 and MAP_RS08425 and MAP_RS03065 and MAP_RS20270 and MAP_RS11115 and MAP_RS11120

5. hydrogen-peroxide:hydrogen-peroxide oxidoreductase, EC 1.11.1.21, 1.11.1.6
   2 H2O2 => 2 H2O + O2  (cytosol)
   Genes: MAP_RS18880 and MAP_RS13985 and MAP_RS08780 and MAP_RS08480 and MAP_RS18885 and MAP_RS16615

6. Formate:NAD+ oxidoreductase, EC 1.17.1.9, 1.2.1.2
   NAD + Formate => NADH + CO2  (cytosol)
   Genes: (MAP_RS01875 and MAP_RS01870) or MAP_RS01880 or MAP_RS18870 or MAP_RS15185

7. 2-Phosphoglycolate phosphohydrolase, EC 3.1.3.18
   H2O + 2-Phosphoglycolate => Phosphate + Glycolate  (cytosol)
   Genes: MAP_RS10080

8. Glycolate:oxygen 2-oxidoreductase, EC 1.1.3.15
   O2 + Glycolate => H2O2 + Glyoxalate  (cytosol)
   Genes: MAP_RS12835

9. glycolaldehyde:NAD+ oxidoreductase, EC 1.2.1.21
   H2O + NAD + Glycolaldehyde => NADH + 2 H+ + Glycolate  (cytosol)

Genes: MAP_RS03805, MAP_RS03740, MAP_RS08350, MAP_RS20315, MAP_RS11470, MAP_RS18320, MAP_RS18055, MAP_RS18780, MAP_RS10580, MAP_RS14225, MAP_RS03865, MAP_RS11920, MAP_RS08425, MAP_RS03065, MAP_RS20270, MAP_RS11115, MAP_RS11120, MAP_RS18880, MAP_RS13985, MAP_RS08780, MAP_RS08480, MAP_RS18885, MAP_RS16615, MAP_RS12835, MAP_RS01875, MAP_RS01870, MAP_RS01880, MAP_RS18870, MAP_RS15185, MAP_RS10080

Subsystem: Glyoxylate and dicarboxylate metabolism